861.4 (emmamglass/ProbioticsAndWomensHealth): Glycerolipid metabolism
Organism: Fusobacterium ulcerans
6 reactions and 11 genes.
The model file names no subsystems; reactions are grouped by the subsystem or pathway that their identifiers have in BiGG, VMH, KEGG or MetaCyc, so a group may be only a fragment of its pathway.
The model names genes by KEGG entries, such as shew:CKQ84_00675. These are probably homologs, not this organism's own genes.

1. ATP:1,2-diacylglycerol 3-phosphotransferase (rxn06139_c), EC 2.7.1.107
   1,2-Diacyl-sn-glycerol + ATP <-> 1,2-diacyl-sn-glycerol 3-phosphate + ADP + H+  (cytosol)
   Genes: shew:CKQ84_00675 or ful:C4N20_11760 or apr:Apre_0330 or ful:C4N20_02635

2. Diacylglycerol Acylhydrolase (rxn15536_c), EC 3.1.1.3, 3.1.1.79
   H2O + 1,2-Diacyl-sn-glycerol <-> Glyceride + Carboxylic acid + H+  (cytosol)
   Genes: ful:C4N20_09990

3. Monoacylglycerol Acylhydrolase (rxn15667_c), EC 3.1.1.23, 3.1.1.79
   H2O + Glyceride <-> Carboxylic acid + H+ + Glycerol  (cytosol)
   Genes: pob:LPB03_09055 or lis:LIL_12806

4. Glycerol:Nad+ 2-Oxidoreductase (rxn00762_c), EC 1.1.1.6
   NAD + Glycerol <-> Glycerone + NADH + H+  (cytosol)
   Genes: ful:C4N20_08790 or cfm:BJL90_09385 or ful:C4N20_08460

5. ATP:glycerol 3-phosphotransferase (rxn00615_c), EC 2.7.1.30
   ATP + Glycerol <-> ADP + H+ + Glycerol-3-phosphate  (cytosol)
   Genes: ful:C4N20_15370

6. Triacylglycerol acylhydrolase (rxn15315_c), EC 3.1.1.3
   Triglyceride + H2O <-> 1,2-Diacyl-sn-glycerol + H+ + Fatty acid  (cytosol)
   Genes: ful:C4N20_09990

Genes: shew:CKQ84_00675, ful:C4N20_11760, apr:Apre_0330, ful:C4N20_02635, ful:C4N20_08790, cfm:BJL90_09385, ful:C4N20_08460, ful:C4N20_09990, ful:C4N20_15370, pob:LPB03_09055, lis:LIL_12806